Pathway: Mycolic acid biosynthesis - Staphylococcus aureus subsp. aureus SA40 (CA-MRSA)
KEGG pathway saus00074
Organism: Staphylococcus aureus subsp. aureus SA40 (CA-MRSA) (Prokaryotes > Bacteria > Bacilli > Staphylococcus)
Derived from the reference map by orthology, which does not show that the pathway is active here.
Class: Metabolism > Lipid metabolism

## Reactions
Malonyl-CoA + Acyl-carrier protein => Malonyl-[acyl-carrier protein]. Malonyl-CoA + Acyl-carrier protein <=> CoA + Malonyl-[acyl-carrier protein] (R01626, EC 2.3.1.39). Catalysed by [acyl-carrier-protein] S-malonyltransferase: fabD (SA40_1103).
Apo-[acyl-carrier protein] => Acyl-carrier protein. CoA + Apo-[acyl-carrier protein] <=> Adenosine 3',5'-bisphosphate + Acyl-carrier protein (R01625, EC 2.7.8.7). Catalysed by holo-[acyl-carrier protein] synthase: acpS (SA40_1829).

## Other genes on the map
acpP (SA40_1105): acyl carrier protein [K02078]
